A KEGG organism pathway
Organism: Flavobacterium fluviale (Prokaryotes > Bacteria > Bacteroidota > Flavobacterium)
Derived from the reference map by orthology, which does not show that the pathway is active here.

Reaction sequence 1:
1) D-Ribulose 5-phosphate => D-Arabinose 5-phosphate. D-Arabinose 5-phosphate <=> D-Ribulose 5-phosphate (R01530, EC 5.3.1.13). Catalysed by arabinose-5-phosphate isomerase: HYN86_01435.
2) D-Arabinose 5-phosphate => 3-Deoxy-D-manno-octulosonate 8-phosphate. 3-Deoxy-D-manno-octulosonate 8-phosphate + Orthophosphate <=> Phosphoenolpyruvate + D-Arabinose 5-phosphate + H2O (R03254, EC 2.5.1.55). Catalysed by 2-dehydro-3-deoxyphosphooctonate aldolase (KDO 8-P synthase): HYN86_12460.
3) 3-Deoxy-D-manno-octulosonate 8-phosphate => 3-Deoxy-D-manno-octulosonate. 3-Deoxy-D-manno-octulosonate 8-phosphate + H2O <=> 3-Deoxy-D-manno-octulosonate + Orthophosphate (R03350, EC 3.1.3.45). Catalysed by 3-deoxy-D-manno-octulosonate 8-phosphate phosphatase (KDO 8-P phosphatase): HYN86_15420.
4) 3-Deoxy-D-manno-octulosonate => CMP-3-deoxy-D-manno-octulosonate. CTP + 3-Deoxy-D-manno-octulosonate <=> Diphosphate + CMP-3-deoxy-D-manno-octulosonate (R03351, EC 2.7.7.38). Catalysed by 3-deoxy-manno-octulosonate cytidylyltransferase (CMP-KDO synthetase): kdsB (HYN86_18175).

Reaction sequence 2:
1) D-Glucose 1-phosphate => dTDP-glucose. dTTP + D-Glucose 1-phosphate <=> Diphosphate + dTDP-glucose (R02328, EC 2.7.7.24). Catalysed by glucose-1-phosphate thymidylyltransferase: rfbA (HYN86_01600), HYN86_04815, HYN86_11115.
2) dTDP-glucose => dTDP-4-oxo-6-deoxy-D-glucose. dTDP-glucose <=> dTDP-4-oxo-6-deoxy-D-glucose + H2O (R06513, EC 4.2.1.46). Catalysed by dTDP-glucose 4,6-dehydratase: rfbB (HYN86_01750), HYN86_04685.
3) dTDP-4-oxo-6-deoxy-D-glucose <=> dTDP-4-dehydro-beta-L-rhamnose (R06514, EC 5.1.3.13). Catalysed by dTDP-4-dehydrorhamnose 3,5-epimerase: rfbC (HYN86_01610).
4) dTDP-4-dehydro-beta-L-rhamnose => dTDP-L-rhamnose. dTDP-L-rhamnose + NADP+ <=> dTDP-4-dehydro-beta-L-rhamnose + NADPH + H+ (R02777, EC 1.1.1.133). Catalysed by dTDP-4-dehydrorhamnose reductase: rfbD (HYN86_01605).

Reaction sequence 3:
1) UDP-N-acetyl-alpha-D-glucosamine => UDP-N-acetyl-2-amino-2-deoxy-D-glucuronate. UDP-N-acetyl-alpha-D-glucosamine + 2 NAD+ + H2O <=> UDP-N-acetyl-2-amino-2-deoxy-D-glucuronate + 2 NADH + 2 H+ (R00421, EC 1.1.1.136). Catalysed by UDP-N-acetyl-D-glucosamine/UDP-N-acetyl-D-galactosamine dehydrogenase: HYN86_01760.
2) UDP-N-acetyl-2-amino-2-deoxy-D-glucuronate <=> UDP-N-acetyl-D-galactosaminuronic acid (R08706, EC 5.1.3.45). Catalysed by UDP-N-acetylglucosamine/UDP-N-acetyl-alpha-D-glucosaminouronate 4-epimerase: HYN86_01775.
3) From the substrate of step 1: UDP-N-acetyl-alpha-D-glucosamine <=> UDP-N-acetyl-D-galactosamine (R00418, EC 5.1.3.7). Catalysed by UDP-N-acetylglucosamine/UDP-N-acetyl-alpha-D-glucosaminouronate 4-epimerase: HYN86_01775.
4) UDP-N-acetyl-D-galactosamine => UDP-N-acetyl-D-galactosaminuronic acid. UDP-N-acetyl-D-galactosamine + 2 NAD+ + H2O <=> UDP-N-acetyl-D-galactosaminuronic acid + 2 NADH + 2 H+ (R06894, EC 1.1.1.-). Catalysed by UDP-N-acetyl-D-glucosamine/UDP-N-acetyl-D-galactosamine dehydrogenase: HYN86_01760.

Reaction sequence 4:
1) D-Fructose 6-phosphate <=> D-Mannose 6-phosphate. D-Mannose 6-phosphate <=> D-Fructose 6-phosphate (R00772, EC 5.3.1.8). Catalysed by mannose-6-phosphate isomerase: HYN86_01365.
2) D-Mannose 6-phosphate <=> D-Mannose 1-phosphate (R01818, EC 5.4.2.8). Catalysed by phosphomannomutase: glmM (HYN86_18130).
3) D-Mannose 1-phosphate => GDP-mannose. GTP + D-Mannose 1-phosphate <=> Diphosphate + GDP-mannose (R00885, EC 2.7.7.13). Catalysed by mannose-1-phosphate guanylyltransferase: HYN86_01755, HYN86_18770.

Reaction sequence 5:
1) alpha-D-Galactose => alpha-D-Galactose 1-phosphate. ATP + alpha-D-Galactose <=> ADP + alpha-D-Galactose 1-phosphate (R01092, EC 2.7.1.6). Catalysed by galactokinase: galK (HYN86_05090), HYN86_11110.
2) alpha-D-Galactose 1-phosphate => UDP-alpha-D-galactose. UDP-glucose + alpha-D-Galactose 1-phosphate <=> D-Glucose 1-phosphate + UDP-alpha-D-galactose (R00955, EC 2.7.7.12). Catalysed by UDPglucose--hexose-1-phosphate uridylyltransferase: HYN86_05085.

Reaction sequence 6:
1) GDP-mannose => GDP-4-dehydro-6-deoxy-D-mannose. GDP-mannose <=> GDP-4-dehydro-6-deoxy-D-mannose + H2O (R00888, EC 4.2.1.47). Catalysed by GDPmannose 4,6-dehydratase: gmd (HYN86_01635), gmd (HYN86_18760).
2) GDP-4-dehydro-6-deoxy-D-mannose => GDP-L-fucose. GDP-L-fucose + NADP+ <=> GDP-4-dehydro-6-deoxy-D-mannose + NADPH + H+ (R05692, EC 1.1.1.271). Catalysed by GDP-L-fucose synthase: HYN86_01630, HYN86_18765.

Reaction sequence 7:
1) UDP-glucose <=> UDP-alpha-D-galactose (R00291, EC 5.1.3.2). Catalysed by UDP-glucose 4-epimerase: galE (HYN86_08110).
2) UDP-alpha-D-galactose <=> UDP-alpha-D-galactofuranose (R00505, EC 5.4.99.9). Catalysed by UDP-galactopyranose mutase: glf (HYN86_16350).

Reaction sequence 8 (genes listed for only part of it):
1) D-Fructose 6-phosphate => D-Glucosamine 6-phosphate. L-Glutamine + D-Fructose 6-phosphate <=> L-Glutamate + D-Glucosamine 6-phosphate (R00768, EC 2.6.1.16). Catalysed by glutamine---fructose-6-phosphate transaminase (isomerizing): glmS (HYN86_03750).
2) D-Glucosamine 6-phosphate => alpha-D-Glucosamine 1-phosphate. Reaction R02060. No gene is listed for this step.
3) alpha-D-Glucosamine 1-phosphate => N-Acetyl-alpha-D-glucosamine 1-phosphate. Reaction R05332. No gene is listed for this step.
4) N-Acetyl-alpha-D-glucosamine 1-phosphate => UDP-N-acetyl-alpha-D-glucosamine. Reaction R00416. No gene is listed for this step.
5) UDP-N-acetyl-alpha-D-glucosamine => UDP-N-acetyl-3-(1-carboxyvinyl)-D-glucosamine. Phosphoenolpyruvate + UDP-N-acetyl-alpha-D-glucosamine <=> UDP-N-acetyl-3-(1-carboxyvinyl)-D-glucosamine + Orthophosphate (R00660, EC 2.5.1.7). Catalysed by UDP-N-acetylglucosamine 1-carboxyvinyltransferase: murA (HYN86_00625).
6) UDP-N-acetyl-3-(1-carboxyvinyl)-D-glucosamine => UDP-N-acetylmuramate. UDP-N-acetylmuramate + NAD+ <=> UDP-N-acetyl-3-(1-carboxyvinyl)-D-glucosamine + NADH + H+ (R03191, EC 1.3.1.98). Catalysed by UDP-N-acetylmuramate dehydrogenase: HYN86_01080. Alternatively: UDP-N-acetylmuramate + NADP+ <=> UDP-N-acetyl-3-(1-carboxyvinyl)-D-glucosamine + NADPH + H+ (R03192, EC 1.3.1.98). Catalysed by UDP-N-acetylmuramate dehydrogenase: HYN86_01080.

Reaction sequence 9 (genes listed for only part of it):
1) UDP-N-acetyl-alpha-D-glucosamine => N-Acetyl-D-mannosamine. UDP-N-acetyl-alpha-D-glucosamine + H2O <=> N-Acetyl-D-mannosamine + UDP (R00414, EC 3.2.1.183). Catalysed by UDP-N-acetylglucosamine 2-epimerase (hydrolysing): neuC (HYN86_01535).
2) N-Acetyl-D-mannosamine => N-Acetylneuraminate. N-Acetylneuraminate + Orthophosphate <=> N-Acetyl-D-mannosamine + Phosphoenolpyruvate + H2O (R01804, EC 2.5.1.56). Catalysed by N-acetylneuraminate synthase: neuB (HYN86_01540).
3) N-Acetylneuraminate <=> CMP-N-acetylneuraminate. Reaction R01117. No gene is listed for this step.

Reaction sequence 10 (genes listed for only part of it):
1) UDP-glucose => UDP-glucuronate. UDP-glucose + H2O + 2 NAD+ <=> UDP-glucuronate + 2 NADH + 2 H+ (R00286, EC 1.1.1.22). Catalysed by UDPglucose 6-dehydrogenase: HYN86_01770, HYN86_18755.
2) UDP-glucuronate => UDP-D-xylose. UDP-glucuronate <=> UDP-D-xylose + CO2 (R01384, EC 4.1.1.35). Catalysed by UDP-glucuronate decarboxylase: HYN86_18690.
3) UDP-D-xylose <=> UDP-L-arabinose. Reaction R01473. No gene is listed for this step.

Further reactions:
- UDP-N-acetyl-alpha-D-glucosamine => UDP-2-acetamido-2,6-dideoxy-beta-L-arabino-hexos-4-ulose. UDP-N-acetyl-alpha-D-glucosamine <=> UDP-2-acetamido-2,6-dideoxy-beta-L-arabino-hexos-4-ulose + H2O (R09697, EC 4.2.1.115). Catalysed by UDP-N-acetylglucosamine 4,6-dehydratase: pseB (HYN86_01735).
- N-Acetyl-D-mannosamine 6-phosphate => N-Acetylneuraminate 9-phosphate. N-Acetylneuraminate 9-phosphate + Orthophosphate <=> N-Acetyl-D-mannosamine 6-phosphate + Phosphoenolpyruvate + H2O (R04435, EC 2.5.1.56). Catalysed by N-acetylneuraminate synthase: neuB.
- 2,4-Bis(acetamido)-2,4,6-trideoxy-beta-L-altropyranose => Pseudaminic acid. 2,4-Bis(acetamido)-2,4,6-trideoxy-beta-L-altropyranose + Phosphoenolpyruvate + H2O <=> Pseudaminic acid + Orthophosphate (R09841, EC 2.5.1.97). Catalysed by pseudaminic acid synthase: pseI (HYN86_01685).
- UDP-2-acetamido-2-deoxy-alpha-D-ribo-hex-3-uluronate => UDP-2-acetamido-3-amino-2,3-dideoxy-alpha-D-glucuronate. UDP-2-acetamido-2-deoxy-alpha-D-ribo-hex-3-uluronate + L-Glutamate <=> UDP-2-acetamido-3-amino-2,3-dideoxy-alpha-D-glucuronate + 2-Oxoglutarate (R10141, EC 2.6.1.98). Catalysed by UDP-2-acetamido-2-deoxy-ribo-hexuluronate aminotransferase: HYN86_08100.
- 1,6-Anhydro-N-acetyl-beta-muramate => N-Acetylmuramic acid 6-phosphate. ATP + 1,6-Anhydro-N-acetyl-beta-muramate + H2O <=> ADP + N-Acetylmuramic acid 6-phosphate (R12755, EC 2.7.1.170). Catalysed by anhydro-N-acetylmuramic acid kinase: HYN86_09910.
- D-Glucose 1-phosphate => ADP-glucose. ATP + D-Glucose 1-phosphate <=> Diphosphate + ADP-glucose (R00948, EC 2.7.7.27). Catalysed by glucose-1-phosphate adenylyltransferase: HYN86_15650.
- alpha-D-Glucose 6-phosphate <=> D-Fructose 6-phosphate (R13199, EC 5.3.1.9). Catalysed by glucose-6-phosphate isomerase: HYN86_03390.
- UDP-L-arabinose <=> UDP-L-arabinofuranose (R09009, EC 5.4.99.9). Catalysed by UDP-galactopyranose mutase: glf.
- D-Fructose => D-Fructose 6-phosphate. ATP + D-Fructose <=> ADP + D-Fructose 6-phosphate (R00760, EC 2.7.1.4). Catalysed by fructokinase: HYN86_15910.

Name of this pathway: Biosynthesis of nucleotide sugars - Flavobacterium fluviale
KEGG pathway ffl01250
Class: Pathway map

Modules complete in this genome:
- CMP-KDO biosynthesis, ribulose-5P => CMP-KDO (M00063)
- UDP-Gal biosynthesis, Gal => UDP-Gal (M00554)
- dTDP-L-Rha biosynthesis, Glc-1P => dTDP-L-Rha (M00793)
- GDP-L-Fuc biosynthesis, GDP-Man => GDP-L-Fuc (M01016)
- UDP-GalNAcA biosynthesis, UDP-GlcNAc => UDP-GalNAcA (M01036)
- UDP-Galf biosynthesis, UDP-Glc => UDP-Galf (M01004)
- GDP-Man biosynthesis, Fru-6P => GDP-Man (M01000)
